De Novo Triacylglycerol Biosynthesis TG(22:0/14:0/i-19:0) (SMP0106099, PW107140)

Organism: Rattus norvegicus
Category: Metabolic

Summary:
A triglyceride (TG, triacylglycerol, TAG, or triacylglyceride) is an ester derived from glycerol and three fatty acids. Triglycerides are the main constituents of body fat in humans and other animals, as well as vegetable fat. They are also present in the blood to enable the bidirectional transference of adipose fat and blood glucose from the liver, and are a major component of human skin oils (Wikipedia). De novo biosynthesis of triglycerides is also known as the phosphatidic acid pathway, and it is mainly associated with the liver and adipose tissue. All membrane-localized enzymes are coloured dark green in the image. First, dihydroxyacetone phosphate (or glycerone phosphate) from glycolysis is used by the cytosolic enzyme glycerol-3-phosphate dehydrogenase [NAD(+)] to synthesize sn-glycerol 3-phosphate. Second, the mitochondrial outer membrane enzyme glycerol-3-phosphate acyltransferase esterifies an acyl-group to the sn-1 position of sn-glycerol 3-phosphate to form 1-acyl-sn-glycerol 3-phosphate (lysophosphatidic acid or LPA). The next three steps are localized to the endoplasmic reticulum membrane. The enzyme 1-acyl-sn-glycerol-3-phosphate acyltransferase converts LPA into phosphatidic acid (1,2-diacyl-sn-glycerol 3-phosphate) by esterifying an acyl-group to the sn-2 position of the glycerol backbone. Next, magnesium-dependent phosphatidate phosphatase catalyzes the conversion of phosphatidic acid into diacylglycerol. Last, the enzyme diacylglycerol O-acyltransferase synthesizes triacylglycerol from diacylglycerol and a fatty acyl-CoA.

Reactions and transport:
1. NADH + Dihydroxyacetone phosphate + Hydrogen Ion => NAD + Glycerol 3-phosphate; enzyme: Glycerol-3-phosphate dehydrogenase [NAD(+)], cytoplasmic (Gpd1l)
2. Docosanoyl-CoA + Glycerol 3-phosphate => Coenzyme A + LPA(22:0/0:0); enzyme: Glycerol-3-phosphate acyltransferase 2, mitochondrial (Gpat2)
3. Transport: LPA(22:0/0:0) [Mitochondrial Outer Membrane] => LPA(22:0/0:0) [Endoplasmic Reticulum Membrane]
4. Tetradecanoyl-CoA + LPA(22:0/0:0) => Coenzyme A + PA(22:0/14:0); enzyme: 1-acylglycerol-3-phosphate O-acyltransferase 1
5. Water + PA(22:0/14:0) => DG(22:0/14:0/0:0) + Phosphate; enzyme: Lipin 2
6. Isononadecanoyl-CoA + DG(22:0/14:0/0:0) => Coenzyme A + TG(22:0/14:0/i-19:0); enzyme: Diacylglycerol O-acyltransferase (Dgat1)

Linked pathways:
Glycolysis via Dihydroxyacetone phosphate

Proteins:
Glycerol-3-phosphate dehydrogenase [NAD(+)] (Gpd1l, D3ZAP9); Glycerol-3-phosphate acyltransferase 2, mitochondrial (Gpat2, D3ZI76); 1-acylglycerol-3-phosphate O-acyltransferase 1; Lipin 2; Diacylglycerol O-acyltransferase 1 (Dgat1, Q9ERM3)

Metabolites:
Coenzyme A; DG(22:0/14:0/0:0); Dihydroxyacetone phosphate; Docosanoyl-CoA; Glycerol 3-phosphate; Hydrogen Ion; Isononadecanoyl-CoA; LPA(22:0/0:0); NAD; NADH; PA(22:0/14:0); Phosphate; TG(22:0/14:0/i-19:0); Tetradecanoyl-CoA; Water